Bacillus subtilis subsp. subtilis str. 168_GCF_000009045.1.seed (wupeng1998/PEAR), a genome-scale metabolic model of Bacillus subtilis subsp. subtilis str. 168: subsystems with one or two reactions
The model file names no subsystems; reactions are grouped by the subsystem or pathway that their identifiers have in BiGG, VMH, KEGG or MetaCyc, so a group may be only a fragment of its pathway.

1. Isochorismate pyruvate-hydrolase, EC 3.3.2.1
   H2O + Isochorismate → Pyruvate + 2,3-Dihydroxy-2,3-dihydrobenzoate  (cytosol)
   Genes: yddQ [NP_388388.1] or dhbB [NP_391077.1] or dhbB [NP_391077.1]
2. 2,3-dihydro-2,3-dihydroxybenzoate:NAD+ oxidoreductase, EC 1.3.1.28
   NAD + 2,3-Dihydroxy-2,3-dihydrobenzoate → NADH + H+ + 2,3-Dihydroxybenzoate  (cytosol)
   Genes: dhbA [NP_391080.2]
Subsystem: Biosynthesis of siderophore group nonribosomal peptides

1. S-ribosylhomocysteine lyase, EC 4.4.1.21
   S-Ribosylhomocysteine → Homocysteine + 4-5-dihydroxy-2-3-pentanedione  (cytosol)
   Genes: luxS [NP_390945.1]
Subsystem: S-adenosyl-L-methionine cycle I

1. sn-glycerol 3-phosphate:ubiquinone-8 oxidoreductase, EC 1.1.5.3, 1.1.99.5
   Glycerol-3-phosphate + Ubiquinone-8 → Glycerone-phosphate + Ubiquinol-8  (cytosol)
   Genes: glpD [NP_388811.2]
2. anaerobic glycerol-3-phosphate dehydrogenase, EC 1.1.5.3, 1.1.99.5
   Glycerol-3-phosphate + 2-Demethylmenaquinone 8 → Glycerone-phosphate + 2-Demethylmenaquinol 8  (cytosol)
   Genes: glpD [NP_388811.2]
Subsystem: glycerol-3-phosphate to cytochrome bo oxidase electron transfer

1. diphosphate phosphohydrolase, EC 3.6.1.1
   H2O + PPi → 2 Phosphate + H+  (cytosol)
   Genes: ppaC [NP_391935.1] or ppaX [NP_391377.1]
Subsystem: (aminomethyl)phosphonate degradation

1. ATP:acetate phosphotransferase, EC 2.7.2.1, 2.7.2.15
   ATP + Acetate ⇌ ADP + Acetylphosphate  (cytosol)
   Genes: ackA [NP_390825.1]
2. acetyl-CoA:phosphate acetyltransferase, EC 2.3.1.8
   Phosphate + Acetyl-CoA ⇌ CoA + Acetylphosphate  (cytosol)
   Genes: pta [NP_391646.1]
Subsystem: Taurine and hypotaurine metabolism

1. 2-deoxy-D-gluconate 3-dehydrogenase, EC 1.1.1.125
   NAD + 2-Deoxy-D-gluconate ⇌ NADH + H+ + 3-Dehydro-2-deoxy-D-gluconate  (cytosol)
   Genes: kduD [NP_390096.1]
Subsystem: 2-deoxy-D-glucose 6-phosphate degradation

1. UDP-N-acetyl-D-mannosamine:N-acetyl-beta-D-glucosaminyldiphosphoundecaprenol beta-1,4-N-acetylmannosaminyltransferase, EC 2.4.1.187
   UDP-N-acetyl-D-mannosamine + Undecaprenyl diphospho N-acetyl-glucosamine ⇌ UDP + N-Acetyl-beta-D-mannosaminyl-1,4-N-acetyl-D- glucosaminyldiphosphoundecaprenol  (cytosol)
   Genes: tagA [NP_391456.1]
Subsystem: poly(ribitol phosphate) wall teichoic acid biosynthesis I (B. subtilis)

1. (5-Glutamyl)-peptide:amino-acid 5-glutamyltransferase, EC 2.3.2.2
   L-Glutamate + L-3-Cyanoalanine ⇌ H2O + gamma-Glutamyl-beta-cyanoalanine  (cytosol)
   Genes: ggt [NP_389723.1] or hpxW [NP_391491.1]
Subsystem: Cyanoamino acid metabolism

1. L-Aspartate-4-semialdehyde hydro-lyase (adding pyruvate and cyclizing), EC 4.2.1.52
   Pyruvate + L-Aspartate4-semialdehyde → 2 H2O + H+ + Dihydrodipicolinate  (cytosol)
   Genes: dapA [NP_389559.1]
Subsystem: L-lysine biosynthesis I

1. glycerol transport in/out via diffusion reversible
   Glycerol [cytosol] ⇌ Glycerol [extracellular]
   Genes: glpF [NP_388809.1]
Subsystem: glycerol degradation I

1. FMNH2:NAD+ oxidoreductase, EC 1.5.1.-, 1.5.1.29, 1.5.1.39
   NADH + FMN + 2 H+ → NAD + FMNH2  (cytosol)
   Genes: nfrAB [NP_388268.1]
2. FMNH2:NADP+ oxidoreductase, EC 1.5.1.-, 1.5.1.29, 1.5.1.38
   NADPH + FMN + 2 H+ → NADP + FMNH2  (cytosol)
   Genes: nfrAA [NP_391690.1]
Subsystem: Butirosin and neomycin biosynthesis

1. Acylamide aminohydrolase, EC 3.5.1.4
   H2O + Benzamide → NH3 + Benzoate  (cytosol)
   Genes: mtnU [NP_389240.1]
2. 4-Nitrophenyl phosphate phosphohydrolase, EC 3.1.3.1, 3.1.3.2, 3.1.3.41
   H2O + 4-Nitrophenyl phosphate → Phosphate + PNP  (cytosol)
   Genes: phoA [NP_388822.2] or phoB [NP_388455.2]
Subsystem: Aminobenzoate degradation

1. D-glucose transport in via proton symport
   D-Glucose [extracellular] + H+ [extracellular] ⇌ D-Glucose [cytosol] + H+ [cytosol]
   Genes: glcU [NP_388274.1] or glcP [NP_388933.1]
Subsystem: 1,3-propanediol biosynthesis (engineered)

1. propanoyl-CoA:NADP+ 2-oxidoreductase, EC 1.3.1.-, 1.3.1.84
   NADPH + Acrylyl-CoA ⇌ NADP + Propionyl-CoA  (cytosol)
   Genes: yhfP [NP_388913.1]
2. Succinate:(acceptor) oxidoreductase, EC 1.3.99.1
   Fumarate + FADH2 → FAD + Succinate + H+  (cytosol)
   Genes: sdhC [NP_390723.1]
Subsystem: Carbon fixation pathways in prokaryotes

1. ATP:lipoate adenylyltransferase, EC 2.7.7.63
   ATP + Lipoate → PPi + Lipoyl-AMP  (cytosol)
   Genes: lplJ [NP_388906.1]
2. ATP:lipoate adenylyltransferase, EC 2.7.7.63
   ATP + (R)-Lipoic acid → PPi + Lipoyl-AMP  (cytosol)
   Genes: lplJ [NP_388906.1]
Subsystem: Lipoic acid metabolism

1. Superoxide:superoxide oxidoreductase, EC 1.15.1.1
   O2 + H2O2 → 2 H+ + 2 O2-  (cytosol)
   Genes: sodA [NP_390381.3] or sodC [NP_389822.1] or sodF [NP_389815.1]
Subsystem: superoxide radicals degradation

1. L-Proline:tRNA(Pro) ligase (AMP-forming), EC 6.1.1.15
   ATP + L-Proline + tRNA(Pro) → PPi + AMP + 2 H+ + L-Prolyl-tRNA(Pro)  (cytosol)
   Genes: proS [NP_389539.1]
Subsystem: Aminoacyl-tRNA biosynthesis

1. Formaldehyde:NAD+ oxidoreductase, EC 1.2.1.46
   H2O + NAD + Formaldehyde ⇌ NADH + Formate + 2 H+  (cytosol)
   Genes: yycR [NP_391905.1]
Subsystem: Chloroalkane and chloroalkene degradation

1. Farnesyl diphosphate:Isopentenyl diphosphate farnesyl cistransferase, EC 2.5.1.-
   Isopentenyldiphosphate + Farnesyldiphosphate → PPi + H+ + trans,trans,cis-Geranylgeranyl diphosphate  (cytosol)
   Genes: uppS [NP_389535.1]
Subsystem: rubber biosynthesis

1. Phosphoenolpyruvate:glycerone phosphotransferase, EC 2.7.1.121
   Phosphoenolpyruvate + Glycerone ⇌ Pyruvate + Glycerone-phosphate  (cytosol)
   Genes: ptsH [NP_389273.1]
Subsystem: glycerol degradation V

1. rxn11040, EC 1.1.1.343, 1.1.1.44
   NAD + 6-Phospho-D-gluconate → NADH + CO2 + D-Ribulose5-phosphate  (cytosol)
   Genes: gndA [NP_390267.2] or yqeC [NP_390450.1] or gntZ [NP_391888.1]
Subsystem: heterolactic fermentation

1. F(1)-ATPase, EC 3.6.3.14, 7.1.2.2
   ADP [cytosol] + Phosphate [cytosol] + 4 H+ [extracellular] ⇌ H2O [cytosol] + ATP [cytosol] + 3 H+ [cytosol]
   Genes: atpF [NP_391566.1] or atpB [NP_391568.1] or atpE [NP_391567.1] or (atpH [NP_391565.1] and atpD [NP_391562.1] and atpI [NP_391569.1] and atpG [NP_391563.1] and atpC [NP_391561.1] and atpA [NP_391564.1])
Subsystem: ATP biosynthesis

1. 3-hydroxy-3-(4-methylpent-3-en-1-yl)glutaryl-CoA acetate-lyase (7-methyl-3-oxooct-6-enoyl-CoA-forming), EC 4.1.3.26, 4.1.3.4
   3-Hydroxy-3-(4-methylpent-3-en-1-yl)glutaryl-CoA ⇌ Acetate + 7-Methyl-3-oxo-6-octenoyl-CoA  (cytosol)
   Genes: ldeG [NP_389705.1]
Subsystem: Geraniol degradation

1. 4-fumarylacetoacetate fumarylhydrolase, EC 3.7.1.2
   H+ + Fumarate + Acetoacetate ⇌ H2O + Fumarylacetoacetate  (cytosol)
   Genes: mblK [NP_388956.1]
2. L-tyrosine:pyruvate aminotransferase, EC 2.6.1.58
   Pyruvate + L-Tyrosine → L-Alanine + p-hydroxyphenylpyruvate  (cytosol)
Subsystem: Tyrosine metabolism

1. S-adenosyl-L-methionine:uroporphyrinogen-III C-methyltransferase, EC 2.1.1.107
   S-Adenosyl-L-methionine + UroporphyrinogenIII ⇌ S-Adenosyl-homocysteine + H+ + Precorrin 1  (cytosol)
   Genes: nasF [NP_388210.1] or sumT [NP_389444.1]
2. S-adenosyl-L-methionine:precorrin-1 C-methyltransferase, EC 2.1.1.107
   S-Adenosyl-L-methionine + Precorrin 1 ⇌ S-Adenosyl-homocysteine + Precorrin 2  (cytosol)
   Genes: nasF [NP_388210.1] or sumT [NP_389444.1]
Subsystem: adenosylcobalamin biosynthesis II (aerobic)

1. dihydronicotinamide adenine dinucleotide-coenzyme Q reductase, EC 1.6.5.2, 1.6.5.3, 1.6.5.9
   NADH + H+ + Ubiquinone-8 → NAD + Ubiquinol-8  (cytosol)
   Genes: yumB [NP_391090.1] or ndh [NP_389111.1] or yutJ [NP_391100.2] or ndhF [NP_388064.1]
2. fumarate reductase complex (i.e. FRD, involved in anaerobic respiration, repressed in aerobic respiration), EC 1.3.5.1, 1.3.99.1
   Succinate + Ubiquinone-8 ⇌ Fumarate + Ubiquinol-8  (cytosol)
   Genes: sdhB [NP_390721.1] or sdhA [NP_390722.2] or sdhC [NP_390723.1]
Subsystem: aerobic respiration I (cytochrome c)

1. acetyl-CoA:acetoin O-acetyltransferase, EC 2.3.1.190
   NAD + CoA + ACTN ⇌ NADH + Acetyl-CoA + H+ + Acetaldehyde  (cytosol)
   Genes: acoA [NP_388687.1] or acoB [NP_388688.1]
Subsystem: acetoin degradation

1. geranylgeranyl-diphosphate:isopentenyl-diphosphate transtransferase, EC 2.5.1.81
   Isopentenyldiphosphate + Geranylgeranyl diphosphate → PPi + H+ + pendp  (cytosol)
   Genes: hepT [NP_390155.1] or hepS [NP_390157.1]
Subsystem: ophiobolin F biosynthesis

1. UDP-N-acetyl-D-glucosamine:undecaprenyl-phosphate N-acetyl-D-glucosamine phosphotransferase, EC 2.7.8.33
   UDP-N-acetylglucosamine + Undecaprenylphosphate ⇌ UMP + Undecaprenyl diphospho N-acetyl-glucosamine  (cytosol)
   Genes: tagO [NP_391433.1]
Subsystem: enterobacterial common antigen biosynthesis

1. S-methylmethionine homocysteine transmethylase, EC 2.1.1.10
   Homocysteine + S-Methyl-L-methionine ⇌ 2 L-Methionine + H+  (cytosol)
   Genes: ybgG [NP_388123.1]
Subsystem: L-methionine salvage from L-homocysteine

1. pyruvic (cytochrome b1) dehydrogenase, EC 1.2.2.2, 1.2.5.1
   H2O + Pyruvate + Ubiquinone-8 → CO2 + Acetate + Ubiquinol-8  (cytosol)
   Genes: poxB [NP_388315.1]
Subsystem: pyruvate to cytochrome bo oxidase electron transfer

1. acyl-coenzyme A ligase, EC 6.2.1.3
   ATP + CoA + ocdca → PPi + AMP + H+ + strcoa  (cytosol)
   Genes: ydaB [NP_388298.2] or lcfA [NP_390734.1] or lcfB [NP_388908.2] or yhfT [NP_388917.1] or ldeI [NP_389707.1]
2. acyl-coenzyme A ligase, EC 6.2.1.3
   ATP + CoA + Myristic acid → PPi + AMP + H+ + Myristoyl-CoA  (cytosol)
   Genes: ydaB [NP_388298.2] or lcfA [NP_390734.1] or lcfB [NP_388908.2] or yhfT [NP_388917.1] or ldeI [NP_389707.1]
Subsystem: long-chain fatty acid activation

1. epsilon-Caprolactone lactonohydrolase, EC 3.1.1.-, 3.1.1.17
   H2O + 2-Oxepanone ⇌ H+ + 6-Hydroxyhexanoate  (cytosol)
   Genes: yvrE [NP_391200.1]
Subsystem: Caprolactam degradation

1. AMID5, EC 3.5.1.4
   H2O + Acrylamide → NH3 + Acrylate  (cytosol)
   Genes: mtnU [NP_389240.1]
Subsystem: Styrene degradation

1. (R)-3-Hydroxytetradecanoly-[acyl-carrier-protein]:UDP-N-acetyl-glucosamine 3-O-(3-hydroxytetradecanoyl)transferase, EC 2.3.1.129
   UDP-N-acetylglucosamine + H+ + HMA → UDP-3-O-(beta-hydroxymyristoyl)-N-acetylglucosamine + ACP  (cytosol)
   Genes: acpA [NP_389474.1]
Subsystem: Lipopolysaccharide biosynthesis

1. acyl-[acyl-carrier-protein] synthetase  (n-C10:0), EC 6.2.1.20
   ATP + Decanoate + ACP → PPi + AMP + H+ + Decanoyl-ACP  (cytosol)
   Genes: acpA [NP_389474.1]
Subsystem: 9-decynoate biosynthesis

1. Indole-3-acetamide amidohydrolase, EC 3.5.1.4
   H2O + Indole-3-acetamide → NH3 + Indoleacetate  (cytosol)
   Genes: mtnU [NP_389240.1]
2. rxn02989
   2-Amino-3-carboxymuconate semialdehyde → H2O + Quinolinate  (cytosol)
Subsystem: Tryptophan metabolism

1. L-alanyl-gamma-glutamate epimerase, EC 5.1.1.-, 5.1.1.20
   L-alanine-D-glutamate ⇌ L-alanine-L-glutamate  (cytosol)
   Genes: aeeB [NP_389181.1]
Subsystem: muropeptide degradation

1. ATP:Sedoheptulose 7-phosphate 1-phosphotransferase, EC 2.7.1.11
   ATP + Sedoheptulose7-phosphate → ADP + H+ + Sedoheptulose 1,7-bisphosphate  (cytosol)
   Genes: pfkA [NP_390797.1]
Subsystem: sedoheptulose bisphosphate bypass

1. glycinamide ribonucleotide transformylase, EC 2.1.2.-
   ATP + Formate + GAR → ADP + Phosphate + H+ + N-Formyl-GAR  (cytosol)
   Genes: purT [NP_388105.1]
Subsystem: superpathway of purine nucleotides de novo biosynthesis II

1. D-glucose-6-phosphate:NADP+ 1-oxidoreductase, EC 1.1.1.363, 1.1.1.49
   NADP + D-glucose-6-phosphate ⇌ NADPH + H+ + 6-phospho-D-glucono-1-5-lactone  (cytosol)
   Genes: zwf [NP_390266.2]
Subsystem: pentose phosphate pathway (oxidative branch) I

1. RXN0-5306, EC 5.1.3.-, 5.1.3.32
   alpha-L-Rhamnose ⇌ beta-L-Rhamnose  (cytosol)
   Genes: rhaM [NP_390997.1]
Subsystem: superpathway of fucose and rhamnose degradation

1. thiamin phosphate synthase, EC 2.5.1.3
   2 H+ + 4-Amino-2-methyl-5-diphosphomethylpyrimidine + (2R,5Z)-4-methyl-5-[2-(phosphonatooxy)ethylidene]-2,5-dihydro-1,3-thiazole-2-carboxylate → CO2 + PPi + Thiamine phosphate  (cytosol)
   Genes: thiE [NP_391708.1]
Subsystem: thiamine diphosphate biosynthesis I (E. coli)

1. formylaminopyrimidine deformylase, EC 3.5.1.-
   H2O + 2-Methyl-4-amino-5-(formylaminomethyl)pyrimidine ⇌ Formate + H+ + (4-amino-2-methylpyrimidin-5-yl)methanaminium  (cytosol)
   Genes: thiQ [NP_389418.2]
2. 4-amino-5-aminomethyl-2-methylpyrimidine aminohydrolase, EC 3.5.99.2
   H2O + H+ + (4-amino-2-methylpyrimidin-5-yl)methanaminium ⇌ NH3 + Toxopyrimidine  (cytosol)
   Genes: tenA [NP_389047.1]
Subsystem: base-degraded thiamine salvage

1. ATP:[ThiS] adenylyltransferase, EC 2.7.7.73, 2.7.7.M15
   PPi + Adenylated-ThiS-Proteins → ATP + C-terminal Gly-Gly residue  (cytosol)
   Genes: thiF [NP_389052.1]
2. thiazole synthase, EC 2.8.1.10
   2 H2O + H+ + (2R,5Z)-4-methyl-5-[2-(phosphonatooxy)ethylidene]-2,5-dihydro-1,3-thiazole-2-carboxylate + C-terminal Gly-Gly residue → 1-deoxy-D-xylulose5-phosphate + Iminoglycine + C-terminal Gly-NH-CH(2)-C(O)SH residue  (cytosol)
   Genes: thiG [NP_389051.1]
Subsystem: thiazole biosynthesis II (aerobic bacteria)

1. rxn41683_c0
   H+ + Molybdopterin + Mo-molybdopterin ⇌ H2O + bis(molybdenum cofactor)  (cytosol)
   Genes: mobA [NP_389309.1]
2. rxn44539_c0, EC 2.7.7.77
   2 GTP + bis(molybdenum cofactor) ⇌ 2 PPi + bis(guanylyl molybdopterin) cofactor  (cytosol)
   Genes: mobA [NP_389309.1]
Subsystem: bis(guanylyl molybdenum cofactor) biosynthesis

1. molybdenum cofactor cytidylyltransferase, EC 2.7.7.76
   CTP + Mo-molybdopterin ⇌ PPi + MCD  (cytosol)
   Genes: pucB [NP_391130.2]
Subsystem: cytidylyl molybdenum cofactor biosynthesis

1. L-lysine:8-amino-7-oxononanoate aminotransferase, EC 2.6.1.105
   L-Lysine + 8-Amino-7-oxononanoate ⇌ 7-8-Diaminononanoate + Allysine  (cytosol)
   Genes: bioK [NP_390901.1]
Subsystem: biotin biosynthesis II

1. MobA, EC 2.7.7.77
   GTP + Mo-molybdopterin ⇌ PPi + MGD  (cytosol)
   Genes: mobA [NP_389309.1]
Subsystem: guanylyl molybdenum cofactor biosynthesis

1. pyruvate:NAD+ 2-oxidoreductase (CoA-acetylating), EC 1.2.1.-, 1.2.1.M10, 1.2.4.1
   NAD + CoA + Pyruvate → NADH + CO2 + Acetyl-CoA  (cytosol)
   Genes: pdhD [NP_389344.1] or pdhA [NP_389341.1] or pdhB [NP_389342.1] or pdhC [NP_389343.1]
Subsystem: pyruvate fermentation to acetate and lactate I

1. arsenite:proton antiport
   H+ [extracellular] + Arsenite [cytosol] ⇌ H+ [cytosol] + Arsenite [extracellular]
   Genes: arsF [NP_388415.1]
Subsystem: arsenic detoxification (yeast)

1. rxn43581_c0, EC 1.17.7.3
   H2O + 1-Hydroxy-2-methyl-2-butenyl 4-diphosphate + Oxidized-flavodoxins ⇌ 2 H+ + 2-C-methyl-D-erythritol2-4-cyclodiphosphate + Reduced-flavodoxins  (cytosol)
   Genes: ispG [NP_390386.1]
Subsystem: methylerythritol phosphate pathway I

1. 4 HPA 3-hydroxylase, EC 1.14.14.9
   O2 + 4-Hydroxyphenylacetate + FADH2 → H2O + FAD + Homoprotocatechuate  (cytosol)
   Genes: yoaI [NP_389743.2]
Subsystem: 4-hydroxyphenylacetate degradation

1. maltodextrin phosphorylase, EC 2.4.1.1
   Phosphate + Maltotetraose → Glucose-1-phosphate + Amylotriose  (cytosol)
   Genes: glgP [NP_390972.1]
Subsystem: glycogen degradation I

1. manganoxidase, EC 1.11.1.13, 1.16.3.-, 2.4.1.25
   O2 + 4 Mn2+ + 4 H+ ⇌ 2 H2O + 4 MANGANESE (III) ION  (cytosol)
   Genes: cotA [NP_388511.1]
Subsystem: manganese oxidation II

1. RXN-11645
   6 H2O + O2 + 4 MANGANESE (III) ION ⇌ 12 H+ + 4 Manganese(IV) oxide  (cytosol)
   Genes: cotA [NP_388511.1]
Subsystem: manganese oxidation I

1. RXN-8243
   H2O2 + 2-Oxo-6-aminocaproate → H2O + CO2 + 5-Aminopentanoate  (cytosol)
Subsystem: L-lysine degradation VII

1. 4-Hydroxybenzaldehyde:NADP+ oxidoreductase, EC 1.2.1.7
   p-Hydroxybenzaldehyde + H2O + NADP → 4-Hydroxybenzoate + NADPH + 2 H+  (cytosol)
Subsystem: Toluene degradation

1. acetoacetyl-[acyl-carrier protein] reductase, EC 1.1.1.100
   NADPH + H+ + Acetoacetyl-ACP → Beta-3-hydroxybutyryl-ACPs + NADP  (cytosol)
2. crotonyl-[acp] reductase, EC 1.3.1.9
   NADH + H+ + Crotonyl-ACPs → NAD + Butyryl-ACP  (cytosol)
Subsystem: superpathway of fatty acid biosynthesis II (plant)

1. beta-hydroxybutyryl acyl carrier protein dehydrase, EC 4.2.1.58
   Beta-3-hydroxybutyryl-ACPs → Crotonyl-ACPs + H2O  (cytosol)
Subsystem: fatty acid elongation -- saturated

1. rxn47267_c0, EC 6.3.2.aa
   ATP + L-Glutamate + UDP-N-acetylmuramoyl-L-alanine → UDP-N-acetyl-alpha-D-muramoyl-L-alanyl-L-glutamate + ADP + Phosphate + H+  (cytosol)
2. rxn41387_c0, EC 5.1.1.e
   H2O + ATP + UDP-N-acetyl-alpha-D-muramoyl-L-alanyl-L-glutamate → PPi + AMP + 2 H+ + UDP-N-acetylmuramoyl-L-alanyl-D-glutamate  (cytosol)
Subsystem: UDP-N-acetylmuramoyl-pentapeptide biosynthesis III (meso-diaminopimelate containing)

1. rxn45106_c0, EC 2.6.1.58
   Pyruvate + L-Histidine → L-Alanine  (cytosol)
Subsystem: L-histidine degradation V